Organism: Mus musculus
Category: Metabolic

## Summary
A triglyceride (TG, triacylglycerol, TAG, or triacylglyceride) is an ester derived from glycerol and three fatty acids. Triglycerides are the main constituents of body fat in humans and other animals, as well as vegetable fat. They are also present in the blood to enable the bidirectional transference of adipose fat and blood glucose from the liver, and are a major component of human skin oils (Wikipedia). De novo biosynthesis of triglycerides is also known as the phosphatidic acid pathway, and it is mainly associated with the liver and adipose tissue. All membrane-localized enzymes are coloured dark green in the image. First, dihydroxyacetone phosphate (or glycerone phosphate) from glycolysis is used by the cytosolic enzyme glycerol-3-phosphate dehydrogenase [NAD(+)] to synthesize sn-glycerol 3-phosphate. Second, the mitochondrial outer membrane enzyme glycerol-3-phosphate acyltransferase esterifies an acyl-group to the sn-1 position of sn-glycerol 3-phosphate to form 1-acyl-sn-glycerol 3-phosphate (lysophosphatidic acid or LPA). The next three steps are localized to the endoplasmic reticulum membrane. The enzyme 1-acyl-sn-glycerol-3-phosphate acyltransferase converts LPA into phosphatidic acid (1,2-diacyl-sn-glycerol 3-phosphate) by esterifying an acyl-group to the sn-2 position of the glycerol backbone. Next, magnesium-dependent phosphatidate phosphatase catalyzes the conversion of phosphatidic acid into diacylglycerol. Last, the enzyme diacylglycerol O-acyltransferase synthesizes triacylglycerol from diacylglycerol and a fatty acyl-CoA.

## Reactions
1. NADH + Dihydroxyacetone phosphate + Hydrogen Ion => NAD + Glycerol 3-phosphate; catalysed by Glycerol-3-phosphate dehydrogenase [NAD(+)], cytoplasmic (Gpd1)
2. Decanoyl-CoA + Glycerol 3-phosphate => Coenzyme A + LPA(10:0/0:0); catalysed by Glycerol-3-phosphate acyltransferase 1, mitochondrial (Gpam)
3. Transport: LPA(10:0/0:0) [Mitochondrial Outer Membrane] => LPA(10:0/0:0) [Endoplasmic Reticulum Membrane]
4. LPA(10:0/0:0) + Isotridecanoyl-CoA => Coenzyme A + PA(10:0/i-13:0); catalysed by 1-acyl-sn-glycerol-3-phosphate acyltransferase beta (Agpat2)
5. Water + PA(10:0/i-13:0) => DG(10:0/i-13:0/0:0) + Phosphate; catalysed by Phosphatidate phosphatase LPIN1 (Lpin1)
6. Isotetracosanoyl-CoA + DG(10:0/i-13:0/0:0) => TG(10:0/i-13:0/i-24:0) + Coenzyme A; catalysed by Diacylglycerol O-acyltransferase 1 (Dgat1)

## Linked pathways
Glycolysis via Dihydroxyacetone phosphate

## Proteins
Diacylglycerol O-acyltransferase 1 (Dgat1, Q9Z2A7); Glycerol-3-phosphate acyltransferase 1, mitochondrial (Gpam, Q61586); Phosphatidate phosphatase LPIN1 (Lpin1, Q91ZP3); 1-acyl-sn-glycerol-3-phosphate acyltransferase beta (Agpat2, Q8K3K7); Glycerol-3-phosphate dehydrogenase [NAD(+)], cytoplasmic (Gpd1, P13707)

## Metabolites
Coenzyme A; DG(10:0/i-13:0/0:0); Decanoyl-CoA; Dihydroxyacetone phosphate; Glycerol 3-phosphate; Hydrogen Ion; Isotetracosanoyl-CoA; Isotridecanoyl-CoA; LPA(10:0/0:0); NAD; NADH; PA(10:0/i-13:0); Phosphate; TG(10:0/i-13:0/i-24:0); Water

Pathway: De Novo Triacylglycerol Biosynthesis TG(10:0/i-13:0/i-24:0) (SMP0101554, PW102594)